# De Novo Triacylglycerol Biosynthesis TG(i-21:0/i-20:0/i-17:0) (SMP0041485, PW042389)

Organism: Homo sapiens
Category: Metabolic

## Summary
A triglyceride (TG, triacylglycerol, TAG, or triacylglyceride) is an ester derived from glycerol and three fatty acids. Triglycerides are the main constituents of body fat in humans and other animals, as well as vegetable fat. They are also present in the blood to enable the bidirectional transference of adipose fat and blood glucose from the liver, and are a major component of human skin oils. (Wikipedia) De novo biosynthesis of triglycerides is also known as the phosphatidic acid pathway, and it is mainly associated with the liver and adipose tissue. All membrane-localized enzymes are coloured dark green in the image. First, dihydroxyacetone phosphate (or glycerone phosphate) from glycolysis is used by the cytosolic enzyme glycerol-3-phosphate dehydrogenase [NAD(+)] to synthesize sn-glycerol 3-phosphate. Second, the mitochondrial outer membrane enzyme glycerol-3-phosphate acyltransferase esterifies an acyl-group to the sn-1 position of sn-glycerol 3-phosphate to form 1-acyl-sn-glycerol 3-phosphate (lysophosphatidic acid or LPA). The next three steps are localized to the endoplasmic reticulum membrane. The enzyme 1-acyl-sn-glycerol-3-phosphate acyltransferase converts LPA into phosphatidic acid (1,2-diacyl-sn-glycerol 3-phosphate) by esterifying an acyl-group to the sn-2 position of the glycerol backbone. Next, magnesium-dependent phosphatidate phosphatase catalyzes the conversion of phosphatidic acid into diacylglycerol. Last, the enzyme diacylglycerol O-acyltransferase synthesizes triacylglycerol from diacylglycerol and a fatty acyl-CoA.

## Reactions and transport
1. NADH + Dihydroxyacetone phosphate + Hydrogen Ion => NAD + Glycerol 3-phosphate; enzyme: Glycerol-3-phosphate dehydrogenase [NAD(+)], cytoplasmic (GPD1)
2. Isoheneicosanoyl-CoA + Glycerol 3-phosphate => Coenzyme A + LPA(i-21:0/0:0); enzyme: Glycerol-3-phosphate acyltransferase 1, mitochondrial (GPAM)
3. LPA(i-21:0/0:0) + Isoeicosanoyl-CoA => Coenzyme A + PA(i-21:0/i-20:0); enzyme: 1-acyl-sn-glycerol-3-phosphate acyltransferase alpha (AGPAT1)
4. Water + PA(i-21:0/i-20:0) => DG(i-21:0/i-20:0/0:0) + Phosphate; enzyme: Phosphatidate phosphatase LPIN1 (LPIN1)
5. DG(i-21:0/i-20:0/0:0) + Isoheptadecanoyl-CoA => Coenzyme A + TG(i-21:0/i-20:0/i-17:0); enzyme: Diacylglycerol O-acyltransferase 1 (DGAT1)

## Linked pathways
Glycolysis via Dihydroxyacetone phosphate

## Proteins
Glycerol-3-phosphate acyltransferase 1, mitochondrial (GPAM, Q9HCL2); Glycerol-3-phosphate dehydrogenase [NAD(+)], cytoplasmic (GPD1, P21695); 1-acyl-sn-glycerol-3-phosphate acyltransferase alpha (AGPAT1, Q99943); Diacylglycerol O-acyltransferase 1 (DGAT1, O75907); Phosphatidate phosphatase LPIN1 (LPIN1, Q14693)

## Metabolites
Coenzyme A; DG(i-21:0/i-20:0/0:0); Dihydroxyacetone phosphate; Glycerol 3-phosphate; Hydrogen Ion; Isoeicosanoyl-CoA; Isoheneicosanoyl-CoA; Isoheptadecanoyl-CoA; LPA(i-21:0/0:0); NAD; NADH; PA(i-21:0/i-20:0); Phosphate; TG(i-21:0/i-20:0/i-17:0); Water

## References
PMID 18238778, PMID 21873652, PMID 16214399, PMID 8944226, PMID 24549054, PMID 7772607, PMID 14702039, PMID 17974005